428 (emmaatlls/git_repository_emma): Vitamin B6 metabolism
Organism: an organism or community that the file does not name
3 reactions and 3 genes.
The model file names no subsystems; reactions are grouped by the subsystem or pathway that their identifiers have in BiGG, VMH, KEGG or MetaCyc, so a group may be only a fragment of its pathway.

1. Pyridoxamine-pyruvic transaminase (PDYXPT_c)
   Pyridoxamine + Pyruvate <-> L-Alanine + Pyridoxal  (cytosol)
   Genes: IHNGAE_00958

2. Pyridoxine:NADP+ 4-oxidoreductase (PYDXOR), EC 1.1.1.65
   H+ + Nicotinamide adenine dinucleotide phosphate - reduced + Pyridoxal -> Nicotinamide adenine dinucleotide phosphate + Pyridoxine  (cytosol)
   Genes: IHNGAE_00064

3. Pyridoxine oxidase (PYDXNO), EC 1.1.3.12, 1.4.3.5
   O2 + Pyridoxine -> Hydrogen peroxide + Pyridoxal  (cytosol)
   Genes: IHNGAE_03021

Genes: IHNGAE_00958, IHNGAE_03021, IHNGAE_00064